Model Exported from COBRA Toolbox (emilpaulitz/PCM): MetaCyc:L-arginine degradation I (arginase pathway)
Organism: an organism or community that the file does not name
4 reactions and 1 gene.

1. L-arginine amidinohydrolase, EC 3.5.3.1
   H2O, water + L-Arginine + 0.00931979 prot_Q9ZPF5 => L-Ornithine + Urea  (chloroplast)
   Genes: At4g08870
   Note: Imported from aragem model, gpr from Uniprot

2. L-arginine amidinohydrolase (reversible), EC 3.5.3.1
   L-Ornithine + Urea + 0.00931979 prot_Q9ZPF5 => H2O, water + L-Arginine  (chloroplast)
   Genes: At4g08870
   Note: Imported from aragem model, gpr from Uniprot

3. L-ornithine:2-oxo-acid aminotransferase, EC 2.6.1.13
   alpha-Ketoglutarate, 2-Oxoglutarate + L-Ornithine + H+, proton + 0.447002 prot_standard => Glutamate + L-glutamic  (chloroplast)
   Note: Evidence and GPR from Uniprot or BRENDA

4. L-ornithine:2-oxo-acid aminotransferase (reversible), EC 2.6.1.13
   Glutamate + L-glutamic + 0.447002 prot_standard => alpha-Ketoglutarate, 2-Oxoglutarate + L-Ornithine + H+, proton  (chloroplast)
   Note: Evidence and GPR from Uniprot or BRENDA